reduced_model_S2 (LewisLabUCSD/iCHO3K): genome-scale metabolic model of an organism or community that the file does not name
File reduced_model_S2.mat in the GitHub repository LewisLabUCSD/iCHO3K.

The model has 5393 reactions, 3627 metabolites and 2479 genes. Metabolites by compartment: cytosol 1254, mitochondrion 711, endoplasmic reticulum 423, extracellular space 412, peroxisome 359, lysosome 226, Golgi apparatus 165, nucleus 76, mitochondrial intermembrane space 1.

Subsystems (reactions, genes):
- FATTY ACID METABOLISM: 1377, 130
- TRANSPORT, EXTRACELLULAR: 942, 207
- TRANSPORT, MITOCHONDRIAL: 324, 73
- EXTRACELLULAR EXCHANGE: 227, 0
- CHOLESTEROL METABOLISM: 191, 34
- NUCLEOTIDE METABOLISM: 179, 163
- TRANSPORT, ENDOPLASMIC RETICULAR: 130, 39
- UNASSIGNED: 115, 530
- EXCHANGE/DEMAND/SINK: 104, 35
- GLYCEROPHOSPHOLIPID METABOLISM: 80, 120
- KERATAN SULFATE METABOLISM: 75, 12
- BILE ACID SYNTHESIS: 74, 50
- SPHINGOLIPID METABOLISM: 70, 114
- TRANSPORT, LYSOSOMAL: 69, 36
- TRANSPORT, PEROXISOMAL: 64, 27
- TRANSPORT, GOLGI APPARATUS: 55, 43
- EICOSANOID METABOLISM: 52, 44
- INOSITOL PHOSPHATE METABOLISM: 50, 103
- FOLATE METABOLISM: 48, 12
- CHONDROITIN SULFATE DEGRADATION: 44, 13
- CHONDROITIN SYNTHESIS: 44, 40
- GLYCOLYSIS/GLUCONEOGENESIS: 42, 88
- GLYCOSPHINGOLIPID METABOLISM: 42, 59
- TRYPTOPHAN METABOLISM: 40, 50
- TRANSPORT, NUCLEAR: 39, 3
- TYROSINE METABOLISM: 38, 43
- PURINE METABOLISM: 33, 33
- PYRIMIDINE METABOLISM: 33, 33
- UREA CYCLE: 32, 32
- PENTOSE PHOSPHATE PATHWAY: 31, 30
- NAD METABOLISM: 30, 47
- VALINE, LEUCINE, AND ISOLEUCINE METABOLISM: 30, 39
- N-GLYCAN METABOLISM: 29, 29
- ARGININE AND PROLINE METABOLISM: 28, 29
- O-GLYCAN SYNTHESIS: 27, 60
- HEPARAN SULFATE DEGRADATION: 27, 8
- STEROID METABOLISM: 27, 31
- AMINOSUGAR METABOLISM: 24, 25
- KERATAN SULFATE SYNTHESIS: 22, 22
- METHIONINE AND CYSTEINE METABOLISM: 21, 25
- PHOSPHATIDYLINOSITOL PHOSPHATE METABOLISM: 21, 25
- GLYCINE, SERINE, ALANINE AND THREONINE METABOLISM: 20, 24
- UBIQUINONE AND OTHER TERPENOID-QUINONE SYNTHESIS: 20, 7
- PYRUVATE METABOLISM: 20, 32
- LYSINE METABOLISM: 20, 48
- CITRIC ACID CYCLE: 19, 27
- FRUCTOSE AND MANNOSE METABOLISM: 19, 25
- COA METABOLISM: 19, 13
- ANDROGEN AND ESTROGEN SYNTHESIS AND METABOLISM: 19, 33
- GLUTATHIONE METABOLISM: 17, 20
- TETRAHYDROBIOPTERIN METABOLISM: 16, 9
- PORPHYRIN METABOLISM: 15, 15
- VITAMIN A METABOLISM: 14, 27
- PHENYLALANINE METABOLISM: 12, 35
- ARACHIDONIC ACID METABOLISM: 12, 16
- GALACTOSE METABOLISM: 11, 18
- GLYOXYLATE AND DICARBOXYLATE METABOLISM: 10, 30
- GLYCEROLIPID METABOLISM: 10, 20
- ALANINE AND ASPARTATE METABOLISM: 9, 9
- BETA-ALANINE METABOLISM: 9, 23
- BLOOD GROUP SYNTHESIS: 9, 12
- PROPANOATE METABOLISM: 9, 17
- CYTOCHROME METABOLISM: 9, 21
- GLUTAMATE METABOLISM: 8, 11
- VITAMIN B6 METABOLISM: 8, 5
- STARCH AND SUCROSE METABOLISM: 8, 8
- C5-BRANCHED DIBASIC ACID METABOLISM: 8, 4
- INTRACELLULAR DEMAND: 8, 0
- HISTIDINE METABOLISM: 7, 16
- BIOMASS: 6, 97
- SQUALENE AND CHOLESTEROL SYNTHESIS: 6, 7
- PROTEIN ASSEMBLY: 6, 19
- TAURINE AND HYPOTAURINE METABOLISM: 6, 6
- GLYCOSYLPHOSPHATIDYLINOSITOL-ANCHOR BIOSYNTHESIS: 6, 6
- ROS DETOXIFICATION: 6, 3
- THIAMINE METABOLISM: 5, 2
- BUTANOATE METABOLISM: 5, 10
- HYALURONAN METABOLISM: 5, 9
- INTRACELLULAR SOURCE/SINK: 5, 0
- OXIDATIVE PHOSPHORYLATION: 4, 43
- SELENOAMINO ACID METABOLISM: 4, 3
- PROTEIN DEGRADATION: 4, 1
- PROTEIN MODIFICATION: 3, 199
- VITAMIN B2 METABOLISM: 3, 3
- NUCLEOTIDE SALVAGE PATHWAY: 3, 2
- CARNITINE SHUTTLE: 3, 2
- R GROUP SYNTHESIS: 3, 0
- D-ALANINE METABOLISM: 3, 3
- GLYCAN AND GLYCOSAMINOGLYCAN METABOLISM: 2, 4
- ASCORBATE AND ALDARATE METABOLISM: 2, 3
- VITAMIN D METABOLISM: 2, 3
- METHIONINE METABOLISM: 1, 3
- PENTOSE AND GLUCURONATE INTERCONVERSIONS: 1, 2
- LIMONENE AND PINENE DEGRADATION: 1, 4
- AMINO ACID DERIVATIVE: 1, 3
- CYSTEINE METABOLISM: 1, 1
- FATTY ACID OXIDATION: 1, 3

Biomass reaction biomass function of CHO non-producing cell line: 29.8303 atp c10h12n5o13p3 [cytosol] + 29.8303 h2o [cytosol] + 0.0954 DNA [nucleus] + 0.025686 glycogen, structure 2 (glycogenin-1,6-{7[1,4-glc], 4[1,4-glc]}) [cytosol] + 4.8676 Biomass Protein [cytosol] + rna (biomass) [cytosol] + 0.195325 Biomass Lipids [cytosol] => 29.8303 proton [cytosol] + 29.8303 phosphate [cytosol] + 29.8303 adp c10h12n5o10p2 [cytosol]